AGORA2 Escherichia coli 95 0943: Naphthalene degradation
Organism: Escherichia coli 95 0943
5 reactions and 3 genes.

- 4-Hydroxymethylsalicylate + 2 proton + Nicotinamide adenine dinucleotide - reduced + O2 -> 4-Hydroxymethylcatechol + Carbon dioxide + Water + Nicotinamide adenine dinucleotide in the cytosol. salicylate,NADH:oxygen oxidoreductase (EC 1.14.13.1), encoded by WP_000170147.1.
- 2 proton + m-Cresotic acid + Nicotinamide adenine dinucleotide - reduced + O2 -> 4-Methylcatechol + Carbon dioxide + Water + Nicotinamide adenine dinucleotide in the cytosol. salicylate,NADH:oxygen oxidoreductase (EC 1.14.13.1), encoded by WP_000170147.1.
- 2-Methylnaphthalene + Fumarate -> Naphthyl-2-methyl-succinic acid in the cytosol. Spore photoproduct lyase (EC 4.1.99.-), encoded by WP_001076997.1.
- Naphthyl-2-methyl-succinic acid + Succinyl-CoA <-> Naphthyl-2-methyl-succinyl-CoA + Succinate in the cytosol. Acetyl-CoA:acetoacetyl-CoA transferase, alpha subunit (EC 2.8.3.8) (EC 2.8.3.-), encoded by EC950943_RS13585 and EC950943_RS13585.
- 3-Methylsalicylate + 2 proton + Nicotinamide adenine dinucleotide - reduced + O2 -> 3-Methylcatechol + Carbon dioxide + Water + Nicotinamide adenine dinucleotide in the cytosol. salicylate,NADH:oxygen oxidoreductase (EC 1.14.13.1), encoded by WP_000170147.1.